bg11-EX_photon_e478.046-control_0h_30Context_Model (extrevaro/e-merlin): Tyrosine, Tryptophan, and Phenylalanine Metabolism
Organism: an organism or community that the file does not name
17 reactions and 20 genes.
The model file names no subsystems; reactions are grouped by the subsystem or pathway that their identifiers have in BiGG, VMH, KEGG or MetaCyc, so a group may be only a fragment of its pathway.

reaction | equation | compartment | EC | gene rule | PMID
DDPA: 3-deoxy-D-arabino-heptulosonate 7-phosphate synthetase | H2O + D-Erythrose 4-phosphate + Phosphoenolpyruvate => Phosphate + 2-Dehydro-3-deoxy-D-arabino-heptonate 7-phosphate | cytosol | 2.5.1.54 | SGL_RS03435 | -
DHQS: 3-dehydroquinate synthase | 2-Dehydro-3-deoxy-D-arabino-heptonate 7-phosphate => Phosphate + 3-Dehydroquinate | cytosol | 4.2.3.4 | SGL_RS09600 | -
DHQTi: 3-dehydroquinate dehydratase, irreversible | 3-Dehydroquinate => H2O + 3-Dehydroshikimate | cytosol | 4.2.1.10 | SGL_RS06095 | -
SHK3Dr: Shikimate dehydrogenase | H+ + Nicotinamide adenine dinucleotide phosphate - reduced + 3-Dehydroshikimate => Nicotinamide adenine dinucleotide phosphate + Shikimate | cytosol | 1.1.1.25, 1.1.1.282 | SGL_RS17415 | -
SHKK: Shikimate kinase | ATP C10H12N5O13P3 + Shikimate => ADP C10H12N5O10P2 + H+ + Shikimate 5-phosphate | cytosol | 2.7.1.71 | SGL_RS03075 | -
PSCVT: 3-phosphoshikimate 1-carboxyvinyltransferase | Phosphoenolpyruvate + Shikimate 5-phosphate => Phosphate + 5-O-(1-Carboxyvinyl)-3-phosphoshikimate | cytosol | 2.5.1.19 | SGL_RS11755 | -
CHORS: Chorismate synthase | 5-O-(1-Carboxyvinyl)-3-phosphoshikimate => Phosphate + Chorismate | cytosol | 4.2.3.5 | SGL_RS06190 | -
CHORM: Chorismate mutase | Chorismate => Prephenate | cytosol | 5.4.99.5 | SGL_RS15675 | -
PPND: Prephenate dehydrogenase | Nicotinamide adenine dinucleotide + Prephenate => Nicotinamide adenine dinucleotide - reduced + 3-(4-Hydroxyphenyl)pyruvate + CO2 | cytosol | 1.3.1.12 | SGL_RS09070 | -
TYRTA: Tyrosine transaminase | 2-Oxoglutarate + L-Tyrosine <=> 3-(4-Hydroxyphenyl)pyruvate + L-Glutamate | cytosol | 2.6.1.1, 2.6.1.5, 2.6.1.57 | SGL_RS08515 or SGL_RS13785 or SGL_RS16530 | -
PHETA1: Phenylalanine transaminase | 2-Oxoglutarate + L-Phenylalanine <=> L-Glutamate + Phenylpyruvate | cytosol | 2.6.1.1, 2.6.1.5, 2.6.1.57 | SGL_RS08515 or SGL_RS13785 or SGL_RS16530 | -
PPNDH: Prephenate dehydratase | H+ + Prephenate => H2O + CO2 + Phenylpyruvate | cytosol | 4.2.1.51, 4.2.1.91 | SGL_RS03135 | -
ANS: Anthranilate synthase | L-Glutamine + Chorismate => H+ + L-Glutamate + Pyruvate + Anthranilate | cytosol | 4.1.3.27 | SGL_RS02440 and SGL_RS13880 | -
ANPRT: Anthranilate phosphoribosyltransferase | 5-Phospho-alpha-D-ribose 1-diphosphate + Anthranilate => Diphosphate + N-(5-Phospho-D-ribosyl)anthranilate | cytosol | 2.4.2.18 | SGL_RS07485 | -
PRAIi: Phosphoribosylanthranilate isomerase (irreversible) | N-(5-Phospho-D-ribosyl)anthranilate => 1-(2-Carboxyphenylamino)-1-deoxy-D-ribulose 5-phosphate | cytosol | 5.3.1.24 | SGL_RS12060 | -
IGPS: Indole-3-glycerol-phosphate synthase | H+ + 1-(2-Carboxyphenylamino)-1-deoxy-D-ribulose 5-phosphate => H2O + CO2 + C'-(3-Indolyl)-glycerol 3-phosphate | cytosol | 4.1.1.48 | SGL_RS16890 | -
TRPS1: Tryptophan synthase (indoleglycerol phosphate) | C'-(3-Indolyl)-glycerol 3-phosphate + L-Serine => H2O + Glyceraldehyde 3-phosphate + L-Tryptophan | cytosol | 4.2.1.20 | SGL_RS03395 and SGL_RS16740 | -

Genes: SGL_RS15675, SGL_RS06190, SGL_RS07485, SGL_RS02440, SGL_RS13880, SGL_RS03435, SGL_RS16890, SGL_RS09600, SGL_RS06095, SGL_RS17415, SGL_RS03075, SGL_RS03395, SGL_RS16740, SGL_RS09070, SGL_RS03135, SGL_RS12060, SGL_RS11755, SGL_RS08515, SGL_RS13785, SGL_RS16530